Carbon metabolism - Sphingomonas sp. CL5.1
KEGG pathway spcl01200
Organism: Sphingomonas sp. CL5.1 (Prokaryotes > Bacteria > Alphaproteobacteria > Sphingomonas)
Projected from a reference pathway through KEGG orthologs, so not all of it need apply to this organism.
Class: Pathway map

Carbon metabolism is the most basic aspect of life. This map presents an overall view of central carbon metabolism, where the number of carbons is shown for each compound denoted by a circle, excluding a cofactor (CoA, CoM, THF, or THMPT) that is replaced by an asterisk. The map contains carbon utilization pathways of glycolysis (map00010), pentose phosphate pathway (map00030), and citrate cycle (map00020), and six known carbon fixation pathways (map00710 and map00720) as well as some pathways of methane metabolism (map00680). The six carbon fixation pathways are: (1) reductive pentose phosphate cycle (Calvin cycle) in plants and cyanobacteria that perform oxygenic photosynthesis, (2) reductive citrate cycle in photosynthetic green sulfur bacteria and some chemolithoautotrophs, (3) 3-hydroxypropionate bi-cycle in photosynthetic green nonsulfur bacteria, two variants of 4-hydroxybutyrate pathways in Crenarchaeota called (4) hydroxypropionate-hydroxybutyrate cycle and (5) dicarboxylate-hydroxybutyrate cycle, and (6) reductive acetyl-CoA pathway in methanogenic bacteria.

## Pentose phosphate pathway (Pentose phosphate cycle) (module M00004, complete in this genome)
Step 1: beta-D-Glucose 6-phosphate => D-Glucono-1,5-lactone 6-phosphate. beta-D-Glucose 6-phosphate + NADP+ <=> D-Glucono-1,5-lactone 6-phosphate + NADPH + H+ (R02736, EC 1.1.1.363, 1.1.1.49). Catalysed by glucose-6-phosphate 1-dehydrogenase: zwf (F9288_11605). Alternatively: beta-D-Glucose 6-phosphate + NAD+ <=> D-Glucono-1,5-lactone 6-phosphate + NADH + H+ (R10907, EC 1.1.1.363). Catalysed by glucose-6-phosphate 1-dehydrogenase: zwf.
Step 2: D-Glucono-1,5-lactone 6-phosphate => 6-Phospho-D-gluconate. D-Glucono-1,5-lactone 6-phosphate + H2O <=> 6-Phospho-D-gluconate (R02035, EC 3.1.1.31). Catalysed by 6-phosphogluconolactonase: pgl (F9288_11600).
Step 3: 6-Phospho-D-gluconate => D-Ribulose 5-phosphate. 6-Phospho-D-gluconate + NADP+ <=> D-Ribulose 5-phosphate + CO2 + NADPH + H+ (R01528, EC 1.1.1.44). Catalysed by 6-phosphogluconate dehydrogenase: gnd (F9288_08775). Alternatively: 6-Phospho-D-gluconate + NAD+ <=> D-Ribulose 5-phosphate + CO2 + NADH + H+ (R10221, EC 1.1.1.343). Catalysed by 6-phosphogluconate dehydrogenase: gnd.
Step 4: D-Ribulose 5-phosphate <=> D-Xylulose 5-phosphate (R01529, EC 5.1.3.1). Catalysed by ribulose-phosphate 3-epimerase: F9288_05610.
Step 5: From the product of step 3: D-Ribulose 5-phosphate <=> D-Ribose 5-phosphate. D-Ribose 5-phosphate <=> D-Ribulose 5-phosphate (R01056, EC 5.3.1.6). Catalysed by ribose 5-phosphate isomerase A: rpiA (F9288_08760); ribose 5-phosphate isomerase B: rpiB (F9288_05785).
Step 6: D-Ribose 5-phosphate + D-Xylulose 5-phosphate <=> Sedoheptulose 7-phosphate + D-Glyceraldehyde 3-phosphate. Sedoheptulose 7-phosphate + D-Glyceraldehyde 3-phosphate <=> D-Ribose 5-phosphate + D-Xylulose 5-phosphate (R01641, EC 2.2.1.1). Catalysed by transketolase: tkt (F9288_08765).
Step 7: Sedoheptulose 7-phosphate + D-Glyceraldehyde 3-phosphate <=> D-Erythrose 4-phosphate + D-Fructose 6-phosphate (R08575, EC 2.2.1.2). Catalysed by transaldolase: tal (F9288_08770).
Step 8: D-Erythrose 4-phosphate + D-Xylulose 5-phosphate <=> D-Fructose 6-phosphate + D-Glyceraldehyde 3-phosphate. D-Fructose 6-phosphate + D-Glyceraldehyde 3-phosphate <=> D-Erythrose 4-phosphate + D-Xylulose 5-phosphate (R01067, EC 2.2.1.1). Catalysed by transketolase: tkt.
Step 9: D-Fructose 6-phosphate <=> alpha-D-Glucose 6-phosphate. alpha-D-Glucose 6-phosphate <=> D-Fructose 6-phosphate (R13199, EC 5.3.1.9). Catalysed by glucose-6-phosphate isomerase: pgi (F9288_17960).
Step 10: alpha-D-Glucose 6-phosphate <=> beta-D-Glucose 6-phosphate (R02739, EC 5.3.1.9). Catalysed by glucose-6-phosphate isomerase: pgi.

## Citrate cycle (TCA cycle, Krebs cycle) (module M00009, complete in this genome)
Step 1: Acetyl-CoA + Oxaloacetate <=> Citrate. Citrate + CoA <=> Acetyl-CoA + H2O + Oxaloacetate (R00351, EC 2.3.3.1, 2.3.3.5). Catalysed by citrate synthase: F9288_09480, F9288_14540; 2-methylcitrate synthase: prpC (F9288_17840).
Step 2: Citrate => Isocitrate. Citrate <=> cis-Aconitate + H2O (R01325, EC 4.2.1.3). Catalysed by aconitate hydratase A / 2-methylisocitrate dehydratase: acnA (F9288_20875). Then: Isocitrate <=> cis-Aconitate + H2O (R01900, EC 4.2.1.3). Catalysed by aconitate hydratase A / 2-methylisocitrate dehydratase: acnA. Alternatively: Citrate <=> Isocitrate (R01324, EC 4.2.1.3). Catalysed by aconitate hydratase A / 2-methylisocitrate dehydratase: acnA.
Step 3: Isocitrate => 2-Oxoglutarate. Isocitrate + NADP+ <=> Oxalosuccinate + NADPH + H+ (R01899, EC 1.1.1.42). Catalysed by isocitrate dehydrogenase: F9288_16590. Then: Oxalosuccinate <=> 2-Oxoglutarate + CO2 (R00268, EC 1.1.1.42). Catalysed by isocitrate dehydrogenase: F9288_16590. Alternatively: Isocitrate + NADP+ <=> 2-Oxoglutarate + CO2 + NADPH + H+ (R00267, EC 1.1.1.42). Catalysed by isocitrate dehydrogenase: F9288_16590.
Step 4: 2-Oxoglutarate + Enzyme N6-(lipoyl)lysine => [Dihydrolipoyllysine-residue succinyltransferase] S-succinyldihydrolipoyllysine. 2-Oxoglutarate + Thiamin diphosphate <=> 3-Carboxy-1-hydroxypropyl-ThPP + CO2 (R00621, EC 1.2.4.2). Catalysed by 2-oxoglutarate dehydrogenase E1 component: F9288_19805. Then: 3-Carboxy-1-hydroxypropyl-ThPP + Enzyme N6-(lipoyl)lysine <=> [Dihydrolipoyllysine-residue succinyltransferase] S-succinyldihydrolipoyllysine + Thiamin diphosphate (R03316, EC 1.2.4.2). Catalysed by 2-oxoglutarate dehydrogenase E1 component: F9288_19805. Alternatively: 2-Oxoglutarate + Enzyme N6-(lipoyl)lysine <=> [Dihydrolipoyllysine-residue succinyltransferase] S-succinyldihydrolipoyllysine + CO2 (R01700, EC 1.2.4.2). Catalysed by 2-oxoglutarate dehydrogenase E1 component: F9288_19805.
Step 5: [Dihydrolipoyllysine-residue succinyltransferase] S-succinyldihydrolipoyllysine => Succinyl-CoA + Enzyme N6-(dihydrolipoyl)lysine. Succinyl-CoA + Enzyme N6-(dihydrolipoyl)lysine <=> CoA + [Dihydrolipoyllysine-residue succinyltransferase] S-succinyldihydrolipoyllysine (R02570, EC 2.3.1.61). Catalysed by 2-oxoglutarate dehydrogenase E2 component (dihydrolipoamide succinyltransferase): odhB (F9288_19810).
Step 6: Enzyme N6-(dihydrolipoyl)lysine => Enzyme N6-(lipoyl)lysine. Enzyme N6-(dihydrolipoyl)lysine + NAD+ <=> Enzyme N6-(lipoyl)lysine + NADH + H+ (R07618, EC 1.8.1.4). Catalysed by dihydrolipoyl dehydrogenase: lpdA (F9288_02510), lpdA (F9288_17970).
Alternative to steps 4-5: 2-Oxoglutarate <=> Succinyl-CoA. 2 Reduced ferredoxin + Succinyl-CoA + CO2 + 2 H+ <=> 2 Oxidized ferredoxin + 2-Oxoglutarate + CoA (R01197, EC 1.2.7.11, 1.2.7.3). Catalysed by 2-oxoglutarate/2-oxoacid ferredoxin oxidoreductase subunit alpha: F9288_08310; 2-oxoglutarate/2-oxoacid ferredoxin oxidoreductase subunit beta: F9288_08315.
Step 7: Succinyl-CoA <=> Succinate. ATP + Succinate + CoA <=> ADP + Orthophosphate + Succinyl-CoA (R00405, EC 6.2.1.5). Catalysed by succinyl-CoA synthetase alpha subunit: sucD (F9288_19800); succinyl-CoA synthetase beta subunit: sucC (F9288_04675).
Step 8: Succinate <=> Fumarate. Quinone + Succinate <=> Hydroquinone + Fumarate (R02164, EC 1.3.5.1). Catalysed by succinate dehydrogenase flavoprotein subunit: F9288_20215; succinate dehydrogenase iron-sulfur subunit: F9288_19780; succinate dehydrogenase cytochrome b subunit: sdhC (F9288_20205); succinate dehydrogenase membrane anchor subunit: sdhD (F9288_20210).
Step 9: Fumarate <=> (S)-Malate. (S)-Malate <=> Fumarate + H2O (R01082, EC 4.2.1.2). Catalysed by fumarate hydratase, class I: F9288_08745; fumarate hydratase, class II: fumC (F9288_10835).
Step 10: (S)-Malate <=> Oxaloacetate. (S)-Malate + NAD+ <=> Oxaloacetate + NADH + H+ (R00342, EC 1.1.1.37). Catalysed by malate dehydrogenase: mdh (F9288_19795).

## Methylcitrate cycle (module M00982, complete in this genome)
Step 1: Oxaloacetate + Propanoyl-CoA <=> 2-Methylcitrate. 2-Methylcitrate + CoA <=> Propanoyl-CoA + Oxaloacetate + H2O (R00931, EC 2.3.3.5). Catalysed by 2-methylcitrate synthase: prpC.
Step 2: 2-Methylcitrate => 2-Methyl-trans-aconitate. 2-Methylcitrate <=> 2-Methyl-trans-aconitate + H2O (R11263, EC 4.2.1.117). Catalysed by 2-methylcitrate dehydratase (2-methyl-trans-aconitate forming): acnD (F9288_17830).
Step 3: 2-Methyl-trans-aconitate <=> (Z)-But-2-ene-1,2,3-tricarboxylate (R11264, EC 5.3.3.-). Catalysed by 2-methylaconitate isomerase: F9288_12060, prpF (F9288_17835).
Alternative to steps 2-3: 2-Methylcitrate => (Z)-But-2-ene-1,2,3-tricarboxylate. 2-Methylcitrate <=> (Z)-But-2-ene-1,2,3-tricarboxylate + H2O (R04424, EC 4.2.1.79). Catalysed by 2-methylcitrate dehydratase: F9288_09465.
Step 4: (Z)-But-2-ene-1,2,3-tricarboxylate <=> (2S,3R)-3-Hydroxybutane-1,2,3-tricarboxylate. (2S,3R)-3-Hydroxybutane-1,2,3-tricarboxylate <=> (Z)-But-2-ene-1,2,3-tricarboxylate + H2O (R04425, EC 4.2.1.99). Catalysed by aconitate hydratase A / 2-methylisocitrate dehydratase: acnA.
Step 5: (2S,3R)-3-Hydroxybutane-1,2,3-tricarboxylate <=> Succinate. (2S,3R)-3-Hydroxybutane-1,2,3-tricarboxylate <=> Pyruvate + Succinate (R00409, EC 4.1.3.30). Catalysed by isocitrate/methylisocitrate lyase: F9288_04295; methylisocitrate lyase: prpB (F9288_12080), prpB (F9288_17845).
Step 6: Succinate <=> Fumarate. Reaction R02164 (F9288_20215, F9288_19780, sdhC, sdhD), as in step 8 of module M00009.
Step 7: Fumarate <=> (S)-Malate. Reaction R01082 (F9288_08745, fumC), as in step 9 of module M00009.
Step 8: (S)-Malate <=> Oxaloacetate. Reaction R00342 (mdh), as in step 10 of module M00009.

## Glycolysis, core module involving three-carbon compounds (module M00002, complete in this genome)
Step 1: Glycerone phosphate <=> D-Glyceraldehyde 3-phosphate. D-Glyceraldehyde 3-phosphate <=> Glycerone phosphate (R01015, EC 5.3.1.1). Catalysed by triosephosphate isomerase (TIM): F9288_10440.
Step 2: D-Glyceraldehyde 3-phosphate <=> 3-Phospho-D-glyceroyl phosphate. D-Glyceraldehyde 3-phosphate + Orthophosphate + NAD+ <=> 3-Phospho-D-glyceroyl phosphate + NADH + H+ (R01061, EC 1.2.1.12). Catalysed by glyceraldehyde 3-phosphate dehydrogenase (phosphorylating): gap (F9288_19095).
Step 3: 3-Phospho-D-glyceroyl phosphate <=> 3-Phospho-D-glycerate. ATP + 3-Phospho-D-glycerate <=> ADP + 3-Phospho-D-glyceroyl phosphate (R01512, EC 2.7.2.3). Catalysed by phosphoglycerate kinase: F9288_19090.
Step 4: 3-Phospho-D-glycerate <=> 2-Phospho-D-glycerate. 2-Phospho-D-glycerate <=> 3-Phospho-D-glycerate (R01518, EC 5.4.2.11). Catalysed by 2,3-bisphosphoglycerate-dependent phosphoglycerate mutase: gpmA (F9288_07210).
Step 5: 2-Phospho-D-glycerate <=> Phosphoenolpyruvate. 2-Phospho-D-glycerate <=> Phosphoenolpyruvate + H2O (R00658, EC 4.2.1.11). Catalysed by enolase 1/2/3: eno (F9288_06865), eno (F9288_14755).
Step 6: Phosphoenolpyruvate => Pyruvate. ATP + Pyruvate <=> ADP + Phosphoenolpyruvate (R00200, EC 2.7.1.40). Catalysed by pyruvate kinase: pyk (F9288_02810).

## Glyoxylate cycle (module M00012, complete in this genome)
Step 1: Acetyl-CoA + Oxaloacetate <=> Citrate. Reaction R00351 (F9288_09480, F9288_14540, prpC), as in step 1 of module M00009.
Step 2: Citrate => cis-Aconitate. Reaction R01325 (acnA), as in step 2 of module M00009.
Step 3: cis-Aconitate => Isocitrate. Reaction R01900 (acnA), as in step 2 of module M00009.
Step 4: Isocitrate => Glyoxylate. Isocitrate <=> Succinate + Glyoxylate (R00479, EC 4.1.3.1). Catalysed by isocitrate/methylisocitrate lyase: F9288_04295.
Step 5: Acetyl-CoA + Glyoxylate <=> (S)-Malate. (S)-Malate + CoA <=> Acetyl-CoA + H2O + Glyoxylate (R00472, EC 2.3.3.9). Catalysed by malate synthase: F9288_01385, F9288_19530.
Step 6: (S)-Malate <=> Oxaloacetate. Reaction R00342 (mdh), as in step 10 of module M00009.

## Entner-Doudoroff pathway, glucose-6P => glyceraldehyde-3P + pyruvate (module M00008, complete in this genome)
Step 1: beta-D-Glucose 6-phosphate => D-Glucono-1,5-lactone 6-phosphate. Reaction R02736 (zwf), as in step 1 of module M00004.
Step 2: D-Glucono-1,5-lactone 6-phosphate => 6-Phospho-D-gluconate. Reaction R02035 (pgl), as in step 2 of module M00004.
Step 3: 6-Phospho-D-gluconate => 2-Dehydro-3-deoxy-6-phospho-D-gluconate. 6-Phospho-D-gluconate <=> 2-Dehydro-3-deoxy-6-phospho-D-gluconate + H2O (R02036, EC 4.2.1.12). Catalysed by phosphogluconate dehydratase: F9288_11595.
Step 4: 2-Dehydro-3-deoxy-6-phospho-D-gluconate <=> D-Glyceraldehyde 3-phosphate + Pyruvate (R05605, EC 4.1.2.14). Catalysed by 2-dehydro-3-deoxyphosphogluconate aldolase / (4S)-4-hydroxy-2-oxoglutarate aldolase: eda (F9288_11585).

## Glycine cleavage system (module M00621, complete in this genome)
Step 1: Glycine + Lipoylprotein <=> [Protein]-S8-aminomethyldihydrolipoyllysine + CO2 (R03425, EC 1.4.4.2). Catalysed by glycine cleavage system P protein (glycine dehydrogenase) subunit 1: F9288_20465; glycine cleavage system P protein (glycine dehydrogenase) subunit 2: F9288_20460.
Step 2: [Protein]-S8-aminomethyldihydrolipoyllysine + Tetrahydrofolate <=> Dihydrolipoylprotein + 5,10-Methylenetetrahydrofolate + Ammonia (R04125, EC 2.1.2.10). Catalysed by glycine cleavage system T protein (aminomethyltransferase): gcvT (F9288_20480).
Step 3: Dihydrolipoylprotein => Lipoylprotein. Dihydrolipoylprotein + NAD+ <=> Lipoylprotein + NADH + H+ (R03815, EC 1.8.1.4). Catalysed by dihydrolipoyl dehydrogenase: lpdA.
Step 4: From the substrate of step 2: Glycine + Tetrahydrofolate => Ammonia + 5,10-Methylenetetrahydrofolate. Glycine + Tetrahydrofolate + NAD+ <=> 5,10-Methylenetetrahydrofolate + Ammonia + CO2 + NADH + H+ (R01221, EC 1.4.1.27). Catalysed by glycine cleavage system P protein (glycine dehydrogenase) subunit 1: F9288_20465; glycine cleavage system P protein (glycine dehydrogenase) subunit 2: F9288_20460; dihydrolipoyl dehydrogenase: lpdA; glycine cleavage system T protein (aminomethyltransferase): gcvT; glycine cleavage system H protein: gcvH (F9288_20475).

## Serine biosynthesis, glycerate-3P => serine (module M00020, complete in this genome)
Step 1: 3-Phospho-D-glycerate => 3-Phosphonooxypyruvate. 3-Phospho-D-glycerate + NAD+ <=> 3-Phosphonooxypyruvate + NADH + H+ (R01513, EC 1.1.1.95). Catalysed by D-3-phosphoglycerate dehydrogenase / 2-oxoglutarate reductase: F9288_20665.
Step 2: 3-Phosphonooxypyruvate => O-Phospho-L-serine. O-Phospho-L-serine + 2-Oxoglutarate <=> 3-Phosphonooxypyruvate + L-Glutamate (R04173, EC 2.6.1.52). Catalysed by phosphoserine aminotransferase: F9288_20670.
Step 3: O-Phospho-L-serine => L-Serine. O-Phospho-L-serine + H2O <=> L-Serine + Orthophosphate (R00582, EC 3.1.3.3). Catalysed by phosphoserine phosphatase: serB (F9288_11065).

## Propanoyl-CoA metabolism, propanoyl-CoA => succinyl-CoA (module M00741, complete in this genome)
Step 1: Propanoyl-CoA => (S)-Methylmalonyl-CoA. ATP + Propanoyl-CoA + HCO3- <=> ADP + Orthophosphate + (S)-Methylmalonyl-CoA (R01859, EC 6.4.1.3). Catalysed by propionyl-CoA carboxylase alpha subunit: F9288_17990; propionyl-CoA carboxylase beta subunit: F9288_18025.
Step 2: (S)-Methylmalonyl-CoA => (R)-Methylmalonyl-CoA. (R)-Methylmalonyl-CoA <=> (S)-Methylmalonyl-CoA (R02765, EC 5.1.99.1). Catalysed by methylmalonyl-CoA/ethylmalonyl-CoA epimerase: mce (F9288_18015).
Step 3: (R)-Methylmalonyl-CoA <=> Succinyl-CoA (R00833, EC 5.4.99.2). Catalysed by methylmalonyl-CoA mutase: scpA (F9288_18005).

## Cysteine biosynthesis, serine => cysteine (module M00021, complete in this genome)
Step 1: L-Serine => O-Acetyl-L-serine. L-Serine + Acetyl-CoA <=> O-Acetyl-L-serine + CoA (R00586, EC 2.3.1.30). Catalysed by serine O-acetyltransferase: F9288_07120, F9288_11375.
Step 2: O-Acetyl-L-serine + Hydrogen sulfide => L-Cysteine. O-Acetyl-L-serine + Hydrogen sulfide <=> L-Cysteine + Acetate (R00897, EC 2.5.1.47). Catalysed by cysteine synthase: cysK (F9288_14350), F9288_21080.

## CAM (Crassulacean acid metabolism), light (module M00169, complete in this genome)
Step 1: (S)-Malate <=> Pyruvate + CO2. (S)-Malate + NADP+ <=> Pyruvate + CO2 + NADPH + H+ (R00216, EC 1.1.1.40). Catalysed by malate dehydrogenase (oxaloacetate-decarboxylating)(NADP+): F9288_06955.
Step 2: Pyruvate => Phosphoenolpyruvate. ATP + Pyruvate + Orthophosphate <=> AMP + Phosphoenolpyruvate + Diphosphate (R00206, EC 2.7.9.1). Catalysed by pyruvate, orthophosphate dikinase: F9288_20705.

## Reductive pentose phosphate cycle (Calvin cycle) (module M00165, partly present)
Step 1: CO2 + D-Ribulose 1,5-bisphosphate => 3-Phospho-D-glycerate. Reaction R00024. No gene is listed for this step.
Step 2: 3-Phospho-D-glycerate <=> 3-Phospho-D-glyceroyl phosphate. Reaction R01512 (F9288_19090), as in step 3 of module M00002.
Step 3: 3-Phospho-D-glyceroyl phosphate <=> D-Glyceraldehyde 3-phosphate. Reaction R01061 (gap), as in step 2 of module M00002.
Step 4: D-Glyceraldehyde 3-phosphate <=> Glycerone phosphate. Reaction R01015 (F9288_10440), as in step 1 of module M00002.
Step 5: D-Glyceraldehyde 3-phosphate + Glycerone phosphate <=> D-Fructose 1,6-bisphosphate. D-Fructose 1,6-bisphosphate <=> Glycerone phosphate + D-Glyceraldehyde 3-phosphate (R01068, EC 4.1.2.13). Catalysed by fructose-bisphosphate aldolase, class I: F9288_10565.
Step 6: D-Fructose 1,6-bisphosphate => D-Fructose 6-phosphate. D-Fructose 1,6-bisphosphate + H2O <=> D-Fructose 6-phosphate + Orthophosphate (R00762, EC 3.1.3.11). Catalysed by fructose-1,6-bisphosphatase II / sedoheptulose-1,7-bisphosphatase: glpX (F9288_16290).
Step 7: D-Fructose 6-phosphate + D-Glyceraldehyde 3-phosphate <=> D-Erythrose 4-phosphate + D-Xylulose 5-phosphate. Reaction R01067 (tkt), as in step 8 of module M00004.
Step 8: D-Erythrose 4-phosphate + Glycerone phosphate => Sedoheptulose 1,7-bisphosphate. Sedoheptulose 1,7-bisphosphate <=> Glycerone phosphate + D-Erythrose 4-phosphate (R01829, EC 4.1.2.13). Catalysed by fructose-bisphosphate aldolase, class I: F9288_10565.
Step 9: From the product of step 7: D-Erythrose 4-phosphate + D-Fructose 6-phosphate <=> Sedoheptulose 7-phosphate + D-Glyceraldehyde 3-phosphate. Reaction R08575 (tal), as in step 7 of module M00004.
Step 10: From the product of step 8: Sedoheptulose 1,7-bisphosphate => Sedoheptulose 7-phosphate. Sedoheptulose 1,7-bisphosphate + H2O <=> Sedoheptulose 7-phosphate + Orthophosphate (R01845, EC 3.1.3.11, 3.1.3.37). Catalysed by fructose-1,6-bisphosphatase II / sedoheptulose-1,7-bisphosphatase: glpX.
Step 11: Sedoheptulose 7-phosphate + D-Glyceraldehyde 3-phosphate <=> D-Ribose 5-phosphate + D-Xylulose 5-phosphate. Reaction R01641 (tkt), as in step 6 of module M00004.
Step 12: D-Ribose 5-phosphate <=> D-Ribulose 5-phosphate. Reaction R01056 (rpiA, rpiB), as in step 5 of module M00004.
Step 13: From the product of step 11: D-Xylulose 5-phosphate <=> D-Ribulose 5-phosphate. Reaction R01529 (F9288_05610), as in step 4 of module M00004.
Step 14: D-Ribulose 5-phosphate => D-Ribulose 1,5-bisphosphate. Reaction R01523. No gene is listed for this step.

## Reductive citrate cycle (Arnon-Buchanan cycle) (module M00173, partly present)
Step 1: Acetyl-CoA <=> Pyruvate. 2 Reduced ferredoxin + Acetyl-CoA + CO2 + 2 H+ <=> 2 Oxidized ferredoxin + Pyruvate + CoA (R01196, EC 1.2.7.11). Catalysed by 2-oxoglutarate/2-oxoacid ferredoxin oxidoreductase subunit alpha: F9288_08310; 2-oxoglutarate/2-oxoacid ferredoxin oxidoreductase subunit beta: F9288_08315.
Step 2: Pyruvate => Phosphoenolpyruvate. Reaction R00206 (F9288_20705), as in step 2 of module M00169.
Step 3: Phosphoenolpyruvate => Oxaloacetate. Orthophosphate + Oxaloacetate <=> H2O + Phosphoenolpyruvate + CO2 (R00345, EC 4.1.1.31). Catalysed by phosphoenolpyruvate carboxylase: ppc (F9288_00275).
Step 4: Oxaloacetate <=> (S)-Malate. Reaction R00342 (mdh), as in step 10 of module M00009.
Step 5: (S)-Malate <=> Fumarate. Reaction R01082 (F9288_08745, fumC), as in step 9 of module M00009.
Step 6: Fumarate <=> Succinate. Reaction R02164 (F9288_20215, F9288_19780, sdhC, sdhD), as in step 8 of module M00009.
Step 7: Succinate <=> Succinyl-CoA. Reaction R00405 (sucD, sucC), as in step 7 of module M00009.
Step 8: Succinyl-CoA <=> 2-Oxoglutarate. Reaction R01197 (F9288_08310, F9288_08315), as in the alternative to steps 4-5 of module M00009.
Step 9: 2-Oxoglutarate <=> Isocitrate. Reaction R00267 (F9288_16590), as in step 3 of module M00009.
Step 10: Isocitrate => cis-Aconitate. Reaction R01900 (acnA), as in step 2 of module M00009.
Step 11: cis-Aconitate => Citrate. Reaction R01325 (acnA), as in step 2 of module M00009.
Step 12: Citrate => (3S)-Citryl-CoA. Reaction R01322. No gene is listed for this step.
Step 13: (3S)-Citryl-CoA => Oxaloacetate + Acetyl-CoA. Reaction R00354. No gene is listed for this step.

## Ethylmalonyl pathway (module M00373, partly present)
Step 1: Acetyl-CoA <=> Acetoacetyl-CoA. 2 Acetyl-CoA <=> CoA + Acetoacetyl-CoA (R00238, EC 2.3.1.9). Catalysed by acetyl-CoA C-acetyltransferase: F9288_04950, F9288_05790, F9288_06035, F9288_06600, F9288_07685, F9288_11260.
Step 2: Acetoacetyl-CoA <=> (R)-3-Hydroxybutanoyl-CoA. (R)-3-Hydroxybutanoyl-CoA + NADP+ <=> Acetoacetyl-CoA + NADPH + H+ (R01977, EC 1.1.1.36). Catalysed by acetoacetyl-CoA reductase: phbB (F9288_02985), F9288_17040.
Step 3: (R)-3-Hydroxybutanoyl-CoA <=> Crotonoyl-CoA. Reaction R03027. No gene is listed for this step.
Step 4: Crotonoyl-CoA => (2S)-Ethylmalonyl-CoA. Reaction R09291. No gene is listed for this step.
Step 5: (2S)-Ethylmalonyl-CoA <=> (2R)-Ethylmalonyl-CoA (R09979, EC 5.1.99.1). Catalysed by methylmalonyl-CoA/ethylmalonyl-CoA epimerase: mce.
Step 6: (2R)-Ethylmalonyl-CoA => (2S)-Methylsuccinyl-CoA. Reaction R09292. No gene is listed for this step.
Step 7: (2S)-Methylsuccinyl-CoA => 2-Methylfumaryl-CoA. (2S)-Methylsuccinyl-CoA + Electron-transferring flavoprotein <=> 2-Methylfumaryl-CoA + Reduced electron-transferring flavoprotein (R09293, EC 1.3.8.12). Catalysed by (2S)-methylsuccinyl-CoA dehydrogenase: F9288_13790, F9288_14000.
Step 8: 2-Methylfumaryl-CoA <=> L-erythro-3-Methylmalyl-CoA. Reaction R05076. No gene is listed for this step.
Step 9: L-erythro-3-Methylmalyl-CoA <=> Propanoyl-CoA + Glyoxylate. Reaction R00934. No gene is listed for this step.
Step 10: Glyoxylate <=> L-Malyl-CoA. Reaction R00473. No gene is listed for this step.
Step 11: L-Malyl-CoA => (S)-Malate. Reaction R10612. No gene is listed for this step.
Step 12: From the product of step 9: Propanoyl-CoA => (S)-Methylmalonyl-CoA. Reaction R01859 (F9288_17990, F9288_18025), as in step 1 of module M00741.
Step 13: (S)-Methylmalonyl-CoA => (R)-Methylmalonyl-CoA. Reaction R02765 (mce), as in step 2 of module M00741.
Step 14: (R)-Methylmalonyl-CoA => Succinyl-CoA. Reaction R00833 (scpA), as in step 3 of module M00741.

## Further reactions
Acetyl-CoA => Malonyl-CoA. ATP + Acetyl-CoA + HCO3- <=> ADP + Orthophosphate + Malonyl-CoA (R00742, EC 6.4.1.2). Catalysed by acetyl-CoA carboxylase, biotin carboxylase subunit: accC (F9288_01960); acetyl-CoA carboxylase carboxyl transferase subunit alpha: F9288_15465; acetyl-CoA carboxylase carboxyl transferase subunit beta: F9288_14930; acetyl-CoA carboxylase biotin carboxyl carrier protein: F9288_01955.
2-Methylfumaryl-CoA <=> 3-Methylfumaryl-CoA (R09283, EC 5.4.1.3). Catalysed by 2-methylfumaryl-CoA isomerase: F9288_06605.
3-Methylfumaryl-CoA => (3S)-Citramalyl-CoA. 3-Methylfumaryl-CoA + H2O <=> (3S)-Citramalyl-CoA (R09282, EC 4.2.1.153). Catalysed by 3-methylfumaryl-CoA hydratase: F9288_06060, F9288_06595, F9288_11850.
(S)-3-Hydroxybutanoyl-CoA <=> Acetoacetyl-CoA. (S)-3-Hydroxybutanoyl-CoA + NAD+ <=> Acetoacetyl-CoA + NADH + H+ (R01975, EC 1.1.1.35). Catalysed by 3-hydroxyacyl-CoA dehydrogenase: F9288_12300, F9288_19340.
alpha-D-Glucose => alpha-D-Glucose 6-phosphate. ATP + alpha-D-Glucose <=> ADP + alpha-D-Glucose 6-phosphate (R01786, EC 2.7.1.2). Catalysed by glucokinase: glk (F9288_11590).
Glycine => L-Serine. 5,10-Methylenetetrahydrofolate + Glycine + H2O <=> Tetrahydrofolate + L-Serine (R00945, EC 2.1.2.1). Catalysed by glycine hydroxymethyltransferase: F9288_05780.
Acetate => Acetyl-CoA. ATP + Acetate + CoA <=> AMP + Diphosphate + Acetyl-CoA (R00235, EC 6.2.1.1). Catalysed by acetyl-CoA synthetase: F9288_13860, F9288_13985, acs (F9288_18045).
10-Formyltetrahydrofolate => 5,10-Methenyltetrahydrofolate. 5,10-Methenyltetrahydrofolate + H2O <=> 10-Formyltetrahydrofolate + H+ (R01655, EC 3.5.4.9). Catalysed by methylenetetrahydrofolate dehydrogenase (NADP+) / methenyltetrahydrofolate cyclohydrolase: folD (F9288_02740).
5,10-Methenyltetrahydrofolate => 5,10-Methylenetetrahydrofolate. 5,10-Methylenetetrahydrofolate + NADP+ <=> 5,10-Methenyltetrahydrofolate + NADPH (R01220, EC 1.5.1.5). Catalysed by methylenetetrahydrofolate dehydrogenase (NADP+) / methenyltetrahydrofolate cyclohydrolase: folD.
5,10-Methylenetetrahydrofolate => 5-Methyltetrahydrofolate. 5-Methyltetrahydrofolate + NAD+ <=> 5,10-Methylenetetrahydrofolate + NADH + H+ (R07168, EC 1.5.1.54). Catalysed by methylenetetrahydrofolate reductase (NADH): metF (F9288_10330).
3-Oxopropanoate => Acetyl-CoA. 3-Oxopropanoate + CoA + NAD+ <=> Acetyl-CoA + CO2 + NADH + H+ (R00705, EC 1.2.1.18, 1.2.1.27). Catalysed by malonate-semialdehyde dehydrogenase (acetylating) / methylmalonate-semialdehyde dehydrogenase: F9288_04900.
3-Oxopropanoate => Acetyl-CoA. 3-Oxopropanoate + CoA + NADP+ <=> Acetyl-CoA + CO2 + NADPH + H+ (R00706, EC 1.2.1.18). Catalysed by malonate-semialdehyde dehydrogenase (acetylating) / methylmalonate-semialdehyde dehydrogenase: F9288_04900.
2-Dehydro-3-deoxy-D-gluconate => 2-Dehydro-3-deoxy-6-phospho-D-gluconate. ATP + 2-Dehydro-3-deoxy-D-gluconate <=> ADP + 2-Dehydro-3-deoxy-6-phospho-D-gluconate (R01541, EC 2.7.1.45). Catalysed by 2-dehydro-3-deoxygluconokinase: F9288_00815.
Oxaloacetate => Phosphoenolpyruvate. ATP + Oxaloacetate <=> ADP + Phosphoenolpyruvate + CO2 (R00341, EC 4.1.1.49). Catalysed by phosphoenolpyruvate carboxykinase (ATP): F9288_16075.
D-Ribose 5-phosphate <=> 5-Phospho-alpha-D-ribose 1-diphosphate. ATP + D-Ribose 5-phosphate <=> AMP + 5-Phospho-alpha-D-ribose 1-diphosphate (R01049, EC 2.7.6.1). Catalysed by ribose-phosphate pyrophosphokinase: F9288_05445.
Pyruvate => Acetyl-CoA. Pyruvate + CoA + NAD+ <=> Acetyl-CoA + CO2 + NADH + H+ (R00209, EC 1.2.1.104). Catalysed by pyruvate dehydrogenase E1 component subunit alpha: pdhA (F9288_14360); pyruvate dehydrogenase E1 component subunit beta: F9288_14365; pyruvate dehydrogenase E1 component: F9288_06505; dihydrolipoyl dehydrogenase: lpdA; pyruvate dehydrogenase E2 component (dihydrolipoyllysine-residue acetyltransferase): F9288_02520, F9288_09675.
(S)-3-Hydroxybutanoyl-CoA <=> Acetoacetyl-CoA. (S)-3-Hydroxybutanoyl-CoA + NADP+ <=> Acetoacetyl-CoA + NADPH + H+ (R01976, EC 1.1.1.157). Catalysed by 3-hydroxybutyryl-CoA dehydrogenase: F9288_04335.
2-Oxoglutarate => Succinyl-CoA. 2-Oxoglutarate + CoA + NAD+ <=> Succinyl-CoA + CO2 + NADH + H+ (R08549, EC 1.2.1.105). Catalysed by 2-oxoglutarate dehydrogenase E1 component: F9288_19805; dihydrolipoyl dehydrogenase: lpdA; 2-oxoglutarate dehydrogenase E2 component (dihydrolipoamide succinyltransferase): odhB.
alpha-D-Glucose 6-phosphate <=> beta-D-Fructose 6-phosphate (R02740, EC 5.3.1.9). Catalysed by glucose-6-phosphate isomerase: pgi.
L-Serine => Ammonia + Pyruvate. L-Serine <=> Pyruvate + Ammonia (R00220, EC 4.3.1.17, 4.3.1.19). Catalysed by L-serine dehydratase: F9288_04300; threonine dehydratase: F9288_10555, F9288_20420.
Formaldehyde => Formate. S-Formylglutathione + H2O <=> Formate + Glutathione (R00527, EC 3.1.2.12). Catalysed by S-formylglutathione hydrolase: fghA (F9288_04235).
Formaldehyde => Formate. S-(Hydroxymethyl)glutathione + NAD+ <=> S-Formylglutathione + NADH + H+ (R06983, EC 1.1.1.284). Catalysed by S-(hydroxymethyl)glutathione dehydrogenase / alcohol dehydrogenase: F9288_04240, F9288_19385.
Links beta-D-Glucose and D-Glucono-1,5-lactone. beta-D-Glucose + NAD+ <=> D-Glucono-1,5-lactone + NADH + H+ (R01520, EC 1.1.1.47). Catalysed by glucose 1-dehydrogenase: F9288_16965.
D-Glucono-1,5-lactone => D-Gluconic acid. D-Glucono-1,5-lactone + H2O <=> D-Gluconic acid (R01519, EC 3.1.1.17). Catalysed by gluconolactonase: F9288_07475.
Links beta-D-Glucose and D-Glucono-1,5-lactone. beta-D-Glucose + NADP+ <=> D-Glucono-1,5-lactone + NADPH + H+ (R01521, EC 1.1.1.47). Catalysed by glucose 1-dehydrogenase: F9288_16965.

## Modules complete in this genome
Serine biosynthesis, glycerate-3P => serine (M00020)
Cysteine biosynthesis, serine => cysteine (M00021)
Citrate cycle, first carbon oxidation, oxaloacetate => 2-oxoglutarate (M00010)
Citrate cycle, second carbon oxidation, 2-oxoglutarate => oxaloacetate (M00011)
Glyoxylate cycle (M00012)
Glycolysis, core module involving three-carbon compounds (M00002)
Pentose phosphate pathway (Pentose phosphate cycle) (M00004)
PRPP biosynthesis, ribose-5P => PRPP (M00005)
Pentose phosphate pathway, oxidative phase, glucose-6P => ribulose-5P (M00006)
Pentose phosphate pathway, non-oxidative phase, fructose-6P => ribose-5P (M00007)
Entner-Doudoroff pathway, glucose-6P => glyceraldehyde-3P + pyruvate (M00008)
Citrate cycle (TCA cycle, Krebs cycle) (M00009)
Propanoyl-CoA metabolism, propanoyl-CoA => succinyl-CoA (M00741)
Glycine cleavage system (M00621)
CAM (Crassulacean acid metabolism), dark (M00168)
Pyruvate oxidation, pyruvate => acetyl-CoA (M00307)
CAM (Crassulacean acid metabolism), light (M00169)
Methylcitrate cycle (M00982)
